Exchange and demand reactions in Pantoea dispersa
Subsystem of Pantoea.dispersa_25_model (LanCong07/maize), a genome-scale metabolic model of Pantoea dispersa. It holds 2 reactions.

Boundary reactions, extracellular space, both ways: N-Acetyl-D-glucosamine 1-phosphate.
Boundary reactions, cytosol, leaves the system: 4-Hydroxy-benzyl alcohol.